# Taurine and hypotaurine metabolism - Chitinophaga sp. XS-30
KEGG pathway chit00430
Organism: Chitinophaga sp. XS-30 (Prokaryotes > Bacteria > Bacteroidota > Chitinophaga)
The steps and any description are KEGG's general ones. This genome's genes are matched to them by orthology.
Class: Metabolism > Metabolism of other amino acids

[Reactions]
* Taurine => 5-L-Glutamyl-taurine. (5-L-Glutamyl)-peptide + Taurine <=> Peptide + 5-L-Glutamyl-taurine (R01687, EC 2.3.2.2). Catalysed by gamma-glutamyltranspeptidase / glutathione hydrolase: FW415_10255, ggt (FW415_20565).
* L-Alanine <=> Pyruvate. L-Alanine + NAD+ + H2O <=> Pyruvate + Ammonia + NADH + H+ (R00396, EC 1.4.1.1). Catalysed by alanine dehydrogenase: FW415_06770.
